One subsystem of output (mishakula-group/BioEMMA_article), a genome-scale metabolic model of an organism or community that the file does not name: 31 reactions and 14 genes.

1. D-Glucose:NADP+ 1-oxidoreductase, EC 1.1.1.119, 1.1.1.360
   D-Glucose + NADP <-> H+ + NADPH + D-Glucono-1,4-lactone  (cytosol)

2. D-Glucose:NADP+ 1-oxidoreductase, EC 1.1.1.119, 1.1.1.360
   beta-D-Glucose + NADP <-> H+ + NADPH + D-Glucono-1,4-lactone  (cytosol)

3. D-Glucose:NADP+ 1-oxidoreductase, EC 1.1.1.119, 1.1.1.360
   NADP + ALPHA-D-GLUCOSE <-> H+ + NADPH + D-Glucono-1,4-lactone  (cytosol)

4. 2-phospho-D-glycerate hydro-lyase (phosphoenolpyruvate-forming), EC 4.2.1.11
   2-Phospho-D-glycerate <-> H2O + Phosphoenolpyruvate  (cytosol)
   Genes: BJKHBEAE_00831

5. ATP:pyruvate 2-O-phosphotransferase, EC 2.7.1.40
   H+ + ADP + Phosphoenolpyruvate -> Pyruvate + ATP  (cytosol)
   Genes: BJKHBEAE_00134 or BJKHBEAE_00313

6. 2-dehydro-3-deoxy-D-galactonate-6-phosphate D-glyceraldehyde-3-phosphate-lyase (pyruvate-forming), EC 4.1.2.55, 4.1.2.14
   2-Dehydro-3-deoxy-D-galactonate 6-phosphate <-> Pyruvate + Glyceraldehyde3-phosphate  (cytosol)
   Genes: BJKHBEAE_00139

7. 2-dehydro-3-deoxy-D-gluconate-6-phosphate D-glyceraldehyde-3-phosphate-lyase, EC 4.1.2.55, 4.1.2.14
   2-Keto-3-deoxy-6-phosphogluconate <-> Pyruvate + Glyceraldehyde3-phosphate  (cytosol)
   Genes: BJKHBEAE_00139

8. D-4-Hydroxy-2-oxoglutarate glyoxylate-lyase, EC 4.1.2.55, 4.1.2.14
   (2R)-2-hydroxy-4-oxopentanedioate <-> Pyruvate + Glyoxalate  (cytosol)
   Genes: BJKHBEAE_00139

9. D-glyceraldehyde 3-phosphate:NADP+ oxidoreductase, EC 1.2.1.9
   H2O + NADP + Glyceraldehyde3-phosphate -> 2 H+ + NADPH + 3-Phosphoglycerate  (cytosol)
   Genes: BJKHBEAE_00715 or BJKHBEAE_02900 or BJKHBEAE_03328 or BJKHBEAE_03969 or BJKHBEAE_04001 or BJKHBEAE_04169

10. 2-Phospho-D-glycerate 2,3-phosphomutase, EC 5.4.2.12
   2-Phospho-D-glycerate <-> 3-Phosphoglycerate  (cytosol)
   Genes: BJKHBEAE_00648 or BJKHBEAE_02165

11. glyceraldehyde-3-phosphate dehydrogenase [NAD], EC 1.2.1.90
   H2O + NAD + Glyceraldehyde3-phosphate -> 2 H+ + NADH + 3-Phosphoglycerate  (cytosol)

12. GTP:pyruvate 2-O-phosphotransferase, EC 2.7.1.40
   H+ + Phosphoenolpyruvate + GDP -> Pyruvate + GTP  (cytosol)
   Genes: BJKHBEAE_00134 or BJKHBEAE_00313

13. CTP:pyruvate 2-O-phosphotransferase, EC 2.7.1.40
   H+ + Phosphoenolpyruvate + CDP -> Pyruvate + CTP  (cytosol)
   Genes: BJKHBEAE_00134 or BJKHBEAE_00313

14. UTP:pyruvate 2-O-phosphotransferase, EC 2.7.1.40
   H+ + UDP + Phosphoenolpyruvate -> Pyruvate + UTP  (cytosol)
   Genes: BJKHBEAE_00134 or BJKHBEAE_00313

15. ITP:pyruvate 2-O-phosphotransferase, EC 2.7.1.40
   H+ + Phosphoenolpyruvate + IDP -> Pyruvate + ITP  (cytosol)
   Genes: BJKHBEAE_00134 or BJKHBEAE_00313

16. dATP:pyruvate 2-O-phosphotransferase, EC 2.7.1.40
   H+ + Phosphoenolpyruvate + dADP -> Pyruvate + dATP  (cytosol)
   Genes: BJKHBEAE_00134 or BJKHBEAE_00313

17. dGTP:pyruvate 2-O-phosphotransferase, EC 2.7.1.40
   H+ + Phosphoenolpyruvate + dGDP -> Pyruvate + dGTP  (cytosol)
   Genes: BJKHBEAE_00134 or BJKHBEAE_00313

18. NTP:pyruvate O2-phosphotransferase, EC 2.7.1.40
   H+ + Phosphoenolpyruvate + NDP -> Pyruvate + NTP  (cytosol)
   Genes: BJKHBEAE_00134 or BJKHBEAE_00313

19. beta-D-Glucose:NADP+ 1-oxoreductase, EC 1.1.1.119, 1.1.1.360
   beta-D-Glucose + NADP <-> H+ + NADPH + Gluconolactone  (cytosol)

20. D-Glucono-1,5-lactone lactonohydrolase, EC 3.1.1.17
   H2O + Gluconolactone -> H+ + GLCN  (cytosol)

21. D-gluconate hydro-lyase (2-dehydro-3-deoxy-D-gluconate-forming), EC 4.2.1.140, 4.2.1.39
   GLCN -> H2O + 2-keto-3-deoxygluconate  (cytosol)
   Genes: BJKHBEAE_00412

22. ATP:2-dehydro-3-deoxy-D-gluconate 6-phosphotransferase, EC 2.7.1.178, 2.7.1.45
   ATP + 2-keto-3-deoxygluconate -> H+ + ADP + 2-Keto-3-deoxy-6-phosphogluconate  (cytosol)
   Genes: BJKHBEAE_03030

23. ATP:2-dehydro-3-deoxy-D-gluconate 6-phosphotransferase, EC 2.7.1.178, 2.7.1.45
   ATP + 2-keto-3-deoxygluconate -> H+ + ADP + 2-Dehydro-3-deoxy-D-galactonate 6-phosphate  (cytosol)
   Genes: BJKHBEAE_03030

24. gluconolactonase, EC 3.1.1.17
   H2O [cytosol] + Gluconolactone [cytosol] -> GLCN [cytosol] + H+ [extracellular space]

25. D-glucose:NADP+ 1-oxidoreductase, EC 1.1.1.119, 1.1.1.360
   NADP + ALPHA-D-GLUCOSE <-> H+ + NADPH + Gluconolactone  (cytosol)

26. L-Arabinono-1,5-lactone lactonohydrolase, EC 3.1.1.17
   H2O + L-Arabinono-1,5-lactone -> H+ + L-Arabinonate  (cytosol)

27. L-Gulono-1,4-lactone lactonohydrolase, EC 3.1.1.17
   H2O + L-Gulonolactone <-> H+ + Gulonate  (cytosol)

28. epsilon-Caprolactone lactonohydrolase, EC 3.1.1.17
   H2O + 2-Oxepanone -> H+ + 6-Hydroxyhexanoate  (cytosol)

29. 3-Phospho-D-erythronate hydro-lyase, EC 4.2.1.11
   3-Phospho-D-erythronate <-> H2O + Phosphoenol-4-deoxy-3-tetrulosonate  (cytosol)
   Genes: BJKHBEAE_00831

30. L-Dehydroascorbate lactonohydrolase, EC 3.1.1.17
   H2O + Dehydroascorbate -> 2,3-Dioxo-L-gulonate  (cytosol)

31. D-glucose:NADP+ 1-oxidoreductase, EC 1.1.1.119, 1.1.1.360
   D-Glucose + NADP -> H+ + NADPH + Gluconolactone  (cytosol)

Genes: BJKHBEAE_00134, BJKHBEAE_00313, BJKHBEAE_00831, BJKHBEAE_00715, BJKHBEAE_02900, BJKHBEAE_03328, BJKHBEAE_03969, BJKHBEAE_04001, BJKHBEAE_04169, BJKHBEAE_00139, BJKHBEAE_00648, BJKHBEAE_02165, BJKHBEAE_00412, BJKHBEAE_03030

Subsystem: Entner-Doudoroff pathway III (semi-phosphorylative)